AGORA2 Staphylococcus capitis VCU116: Starch and sucrose metabolism
Organism: Staphylococcus capitis VCU116
5 reactions and 8 genes.

1. beta-fructofuranosidase, EC 3.2.1.26
   H2O + Sucrose 6-phosphate => D-Fructose + D-Glucose 6-phosphate  (cytosol)

2. 3 phospho D glyceroyl phosphate alpha D glucose 1 phosphate 6 phosphotransferase
   3-Phospho-D-glyceroyl phosphate + D-Glucose 1-phosphate <=> 3-Phospho-D-glycerate + Alpha-D-Glucose 1,6-bisphosphate  (cytosol)
   Genes: SEVCU116_RS01600 or WP_002434701.1

3. Alpha-Glucosidase, EC 3.2.1.20
   H2O + Maltose => 2 D-glucose  (cytosol)
   Genes: WP_002433835.1 or SEVCU116_RS11350

4. Sucrose:sucrose 1F-beta-D-fructosyltransferase
   2 Sucrose <=> 1F-beta-D-Fructosylsucrose + D-glucose  (cytosol)
   Genes: WP_002435958.1 or SEVCU116_RS03565

5. maltose O-acetyltransferase, EC 2.3.1.79
   Acetyl-CoA + Maltose <=> Acetyl-maltose + CoA  (cytosol)
   Genes: SEVCU116_RS08105 or WP_002432862.1